Glycine, serine and threonine metabolism in Verrucomicrobia bacterium CIM:MAG 792 1 (metagenomic species pangenome msp_1182)
Subsystem of Gut microbiome atlas model msp_1182, a genome-scale metabolic model of Verrucomicrobia bacterium CIM:MAG 792 1 (metagenomic species pangenome msp_1182). It holds 16 reactions.
The model file names no subsystems; reactions are grouped by the subsystem or pathway that their identifiers have in BiGG, VMH, KEGG or MetaCyc, so a group may be only a fragment of its pathway.

- ATP + L-Aspartate + H+ <-> ADP + 4-Phospho-L-aspartate in the cytosol. ATP:L-aspartate 4-phosphotransferase (EC 2.7.2.4), no gene assigned.
- NADP + Phosphate + L-Aspartate4-semialdehyde <-> NADPH + 4-Phospho-L-aspartate in the cytosol. L-Aspartate-4-semialdehyde:NADP+ oxidoreductase (phosphorylating) (EC 1.2.1.11), no gene assigned.
- H2O + phosphoserine -> Phosphate + L-Serine + H+ in the cytosol. L-O-Phosphoserine phosphohydrolase (EC 3.1.3.3), no gene assigned.
- Pyruvate + L-Serine <-> L-Alanine + Hydroxypyruvate in the cytosol. L-Serine:pyruvate aminotransferase (EC 2.6.1.51), no gene assigned.
- Glyoxalate + L-Serine <-> Glycine + Hydroxypyruvate in the cytosol. L-Serine:glyoxylate aminotransferase (EC 2.6.1.45), no gene assigned.
- 2-Oxoglutarate + Glycine <-> L-Glutamate + Glyoxalate in the cytosol. Glycine:2-oxoglutarate aminotransferase (EC 2.6.1.4), no gene assigned.
- L-Glutamate + L-Aspartate4-semialdehyde <-> 2-Oxoglutarate + L-2,4-Diaminobutyrate in the cytosol. L-2,4-diaminobutyrate:2-oxoglutarate 4-aminotransferase (EC 2.6.1.76), no gene assigned.
- H+ + L-2,4-Diaminobutyrate -> CO2 + 1,3-Propanediamine in the cytosol. L-2,4-diaminobutanoate carboxy-lyase (EC 4.1.1.86), no gene assigned.
- Glycine + Acetaldehyde -> L-Threonine in the cytosol. L-Threonine acetaldehyde-lyase (EC 4.1.2.5), no gene assigned.
- H2O + Glycine + 5-10-Methylenetetrahydrofolate <-> L-Serine + Tetrahydrofolate in the cytosol. 5,10-Methylenetetrahydrofolate:glycine hydroxymethyltransferase (EC 2.1.2.1), no gene assigned.
- L-Serine + Indoleglycerol phosphate -> H2O + L-Tryptophan + Glyceraldehyde3-phosphate in the cytosol. L-Serine hydro-lyase (adding indoleglycerol-phosphate) (EC 4.2.1.20), no gene assigned.
- Tetrahydrofolate + S-Aminomethyldihydrolipoylprotein <-> NH3 + 5-10-Methylenetetrahydrofolate + Dihydrolipolprotein in the cytosol. S-aminomethyldihydrolipoylprotein:(6S)-tetrahydrofolate (EC 2.1.2.10), no gene assigned.
- NADH + H+ + 3-Phosphonooxypyruvate -> NAD + 3-Phosphoglycerate in the cytosol. 3-Phospho-D-glycerate:NAD+ 2-oxidoreductase (EC 1.1.1.95), no gene assigned.
- ATP + L-Homoserine -> ADP + O-Phospho-L-homoserine in the cytosol. ATP:L-homoserine O-phosphotransferase (EC 2.7.1.39), no gene assigned.
- H2O + O-Phospho-L-homoserine -> Phosphate + H+ + L-Threonine in the cytosol. O-Phospho-L-homoserine phospho-lyase (adding water) (EC 4.2.3.1, 4.2.99.2), no gene assigned.
- L-Allothreonine -> Glycine + Acetaldehyde in the cytosol. L-Allothreonine acetaldehyde-lyase (EC 4.1.2.5), no gene assigned.